Cardiolipin Biosynthesis CL(i-13:0/a-25:0/a-21:0/a-15:0)[rac] (SMP0427412)

Organism: Mus musculus
Category: Metabolite Pathway / Metabolic

Summary:
Cardiolipin (CL) is an important component of the inner mitochondrial membrane where it constitutes about 20% of the total lipid composition. It is essential for the optimal function of numerous enzymes that are involved in mitochondrial energy metabolism (Wikipedia). Cardiolipin biosynthesis occurs mainly in the mitochondria, but there also exists an alternative synthesis route for CDP-diacylglycerol that takes place in the endoplasmic reticulum. This second route may supplement this pathway. All membrane-localized enzymes are coloured dark green in the image. First, dihydroxyacetone phosphate (or glycerone phosphate) from glycolysis is used by the cytosolic enzyme glycerol-3-phosphate dehydrogenase [NAD(+)] to synthesize sn-glycerol 3-phosphate. Second, the mitochondrial outer membrane enzyme glycerol-3-phosphate acyltransferase esterifies an acyl-group to the sn-1 position of sn-glycerol 3-phosphate to form 1-acyl-sn-glycerol 3-phosphate (lysophosphatidic acid or LPA). Third, the enzyme 1-acyl-sn-glycerol-3-phosphate acyltransferase converts LPA into phosphatidic acid (PA or 1,2-diacyl-sn-glycerol 3-phosphate) by esterifying an acyl-group to the sn-2 position of the glycerol backbone. PA is then transferred to the inner mitochondrial membrane to continue cardiolipin synthesis. Fourth, magnesium-dependent phosphatidate cytidylyltransferase catalyzes the conversion of PA into CDP-diacylglycerol. Fifth, CDP-diacylglycerol--glycerol-3-phosphate 3-phosphatidyltransferase synthesizes phosphatidylglycerophosphate (PGP). Sixth, phosphatidylglycerophosphatase and protein-tyrosine phosphatase dephosphorylates PGP to form phosphatidylglycerol (PG). Last, cardiolipin synthase catalyzes the synthesis of cardiolipin by transferring a phosphatidyl group from a second CDP-diacylglycerol to PG. It requires a divalent metal cation cofactor.

References:
PMID 3027100, PMID 3755721, PMID 3015943, PMID 1721057, PMID 16682971, PMID 16141072